One subsystem of 28189.7 (emmamglass/PATHGENN), a genome-scale metabolic model of Capnocytophaga cynodegmi: 14 reactions and 16 genes.
The model file names no subsystems; reactions are grouped by the subsystem or pathway that their identifiers have in BiGG, VMH, KEGG or MetaCyc, so a group may be only a fragment of its pathway.
Identifiers like csto:CGC58_09670 are KEGG genes, often of other species, which seem to stand in for this genome's matching genes.

1. 6-Phosphogluconolactonase, EC 3.1.1.31
   6-phospho-D-glucono-1-5-lactone + H2O <-> 6-Phospho-D-gluconate + H+  (cytosol)
   Genes: csto:CGC58_09670

2. Phosphoglucomutase, EC 5.4.2.2, 5.4.2.7
   Ribose 1-phosphate <-> alpha-D-Ribose 5-phosphate  (cytosol)
   Genes: ccyn:CGC48_02860 or salx:SALLE_v1c03860

3. Transketolase, EC 2.2.1.1
   D-Xylulose5-phosphate + alpha-D-Ribose 5-phosphate <-> Glyceraldehyde3-phosphate + Sedoheptulose7-phosphate  (cytosol)
   Genes: ccyn:CGC48_00135 or ccyn:CGC48_00170

4. Transaldolase, EC 2.2.1.2
   Sedoheptulose7-phosphate + Glyceraldehyde3-phosphate <-> D-fructose-6-phosphate + D-Erythrose4-phosphate  (cytosol)
   Genes: ccyn:CGC48_04610

5. D-Fructose 6-phosphate:D-glyceraldehyde-3-phosphate glycolaldehyde transferase, EC 2.2.1.1
   D-Xylulose5-phosphate + D-Erythrose4-phosphate <-> Glyceraldehyde3-phosphate + 6-O-phosphonato-beta-D-fructofuranose  (cytosol)
   Genes: ccyn:CGC48_00135 or ccyn:CGC48_00170

6. 2-Dehydro-3-Deoxy-D-Gluconate-6-Phosphate D-Glyceraldehyde-3-Phosphate-Lyase, EC 4.1.2.-, 4.1.2.14
   2-Keto-3-deoxy-6-phosphogluconate <-> Pyruvate + Glyceraldehyde3-phosphate  (cytosol)
   Genes: ccyn:CGC48_04730

7. 2-Deoxy-D-Ribose-5-Phosphate Acetaldehyde-Lyase (D-Glyceraldehyde-3-Phosphate-Forming), EC 4.1.2.4
   deoxyribose-5-phosphate <-> Acetaldehyde + Glyceraldehyde3-phosphate  (cytosol)
   Genes: ccyn:CGC48_08105

8. Ribokinase, EC 2.7.1.15
   D-Ribose + ATP <-> ribose-5-phosphate + ADP + H+  (cytosol)
   Genes: pvl:AOB99_08105 or mbj:KQ51_01759

9. 5-phosphoribose pyrophosphorylase, EC 2.7.6.1
   ATP + ribose-5-phosphate <-> AMP + H+ + PRPP  (cytosol)
   Genes: ccyn:CGC48_08425

10. 5-phosphoribose isomerase, EC 5.3.1.6
   ribose-5-phosphate <-> D-Ribulose5-phosphate  (cytosol)
   Genes: ccyn:CGC48_05765

11. Erythrose-4-Phosphate Epimerase, EC 5.1.3.1
   D-Ribulose5-phosphate <-> D-Xylulose5-phosphate  (cytosol)
   Genes: ccyn:CGC48_02350

12. Deoxyribokinase, EC 2.7.1.15
   deoxyribose-5-phosphate + ADP + H+ <-> Thyminose + ATP  (cytosol)
   Genes: pvl:AOB99_08105 or mbj:KQ51_01759

13. ATP:2-dehydro-3-deoxy-D-gluconate 6-phosphotransferase, EC 2.7.1.45
   ATP + 2-keto-3-deoxygluconate <-> 2-Dehydro-3-deoxy-D-galactonate 6-phosphate + ADP + H+  (cytosol)
   Genes: ccyn:CGC48_04735 or sulz:C1J03_17390

14. D-Glucono-1,5-lactone lactonohydrolase, EC 3.1.1.17
   Gluconolactone + H2O <-> GLCN + H+  (cytosol)
   Genes: psl:Psta_4204

Genes: ccyn:CGC48_04610, csto:CGC58_09670, ccyn:CGC48_02860, salx:SALLE_v1c03860, pvl:AOB99_08105, mbj:KQ51_01759, ccyn:CGC48_04730, ccyn:CGC48_08105, ccyn:CGC48_00135, ccyn:CGC48_00170, ccyn:CGC48_08425, ccyn:CGC48_02350, ccyn:CGC48_05765, ccyn:CGC48_04735, sulz:C1J03_17390, psl:Psta_4204

Subsystem: Pentose phosphate pathway